AGORA2 Lachnospira nov ERR1203977: Tryptophan metabolism
Organism: Lachnospira nov ERR1203977
8 reactions and 7 genes.
Reactions are grouped by the subsystem they have in other AGORA2 strains.

- chorismate + L-glutamine -> anthranilate + L-glutamate + H+ + Pyruvate in the cytoplasm. anthranilate synthase (EC 4.1.3.27), encoded by ERR1203977.contigs.RAST.CDS.1554 and ERR1203977.contigs.RAST.CDS.1553.
- anthranilate + 5-Phospho-alpha-D-ribose 1-diphosphate -> Diphosphate + N-(5-Phospho-D-ribosyl)anthranilate in the cytoplasm. anthranilate phosphoribosyltransferase (EC 2.4.2.18), encoded by ERR1203977.contigs.RAST.CDS.1525.
- N-(5-Phospho-D-ribosyl)anthranilate <-> 1-(2-Carboxyphenylamino)-1-deoxy-D-ribulose 5-phosphate in the cytoplasm. phosphoribosylanthranilate isomerase (EC 5.3.1.24), encoded by ERR1203977.contigs.RAST.CDS.1551.
- 1-(2-Carboxyphenylamino)-1-deoxy-D-ribulose 5-phosphate + H+ -> C-(3-Indolyl)-glycerol 3-phosphate + CO2 + H2O in the cytoplasm. indole-3-glycerol-phosphate synthase (EC 4.1.1.48), encoded by ERR1203977.contigs.RAST.CDS.1552.
- C-(3-Indolyl)-glycerol 3-phosphate + L-serine -> Glyceraldehyde 3-phosphate + H2O + L-tryptophan in the cytoplasm. tryptophan synthase (indoleglycerol phosphate) (EC 4.2.1.20), encoded by ERR1203977.contigs.RAST.CDS.1549 and ERR1203977.contigs.RAST.CDS.1550.
- C-(3-Indolyl)-glycerol 3-phosphate <-> Glyceraldehyde 3-phosphate + Indole in the cytoplasm. (1S,2R)-1-C-(indol-3-yl)glycerol 3-phosphate (EC 4.2.1.20), encoded by ERR1203977.contigs.RAST.CDS.1550 and ERR1203977.contigs.RAST.CDS.1549.
- Indole + L-serine -> H2O + L-tryptophan in the cytoplasm. tryptophan synthase (indole) (EC 4.2.1.122, 4.2.1.20), encoded by ERR1203977.contigs.RAST.CDS.1550 and ERR1203977.contigs.RAST.CDS.1549.
- chorismate + Ammonium -> anthranilate + H2O + H+ + Pyruvate in the cytoplasm. anthranilate synthase 2 (EC 4.1.3.27), encoded by ERR1203977.contigs.RAST.CDS.1553 and ERR1203977.contigs.RAST.CDS.1554.

Genes: ERR1203977.contigs.RAST.CDS.1525, ERR1203977.contigs.RAST.CDS.1554, ERR1203977.contigs.RAST.CDS.1553, ERR1203977.contigs.RAST.CDS.1552, ERR1203977.contigs.RAST.CDS.1551, ERR1203977.contigs.RAST.CDS.1549, ERR1203977.contigs.RAST.CDS.1550